KBase model GCF_000242895.2: Lysine degradation
Organism: Bacillus sp. 1NLA3E
4 reactions and 19 genes.
The model file names no subsystems; reactions are grouped by the subsystem or pathway that their identifiers have in BiGG, VMH, KEGG or MetaCyc, so a group may be only a fragment of its pathway.

1. L-lysine carboxy-lyase (cadaverine-forming), EC 4.1.1.18
   L-Lysine + H+ -> CO2 + Cadaverine  (cytosol)
   Genes: B1NLA3E_RS06195
   KEGG R00462

2. 6-Amino-2-oxohexanoate cyclation
   2-Oxo-6-aminocaproate -> H2O + H+ + delta1-Piperideine-2-carboxylate  (cytosol)
   KEGG R04175

3. L-Lysine 2,3-aminomutase, EC 5.4.3.2
   L-Lysine <-> L-beta-Lysine  (cytosol)
   Genes: B1NLA3E_RS14400 and B1NLA3E_RS14645 and B1NLA3E_RS14340 and B1NLA3E_RS14535 and B1NLA3E_RS14370
   KEGG R00461

4. Butanoyl-CoA:(acceptor) 2,3-oxidoreductase, EC 1.3.1.44, 1.3.8.1
   NADH + H+ + Crotonyl-CoA -> NAD + Butyryl-CoA  (cytosol)
   Genes: B1NLA3E_RS22450 and B1NLA3E_RS09695 and B1NLA3E_RS13500 and B1NLA3E_RS11400 and B1NLA3E_RS03250 and B1NLA3E_RS08175 and B1NLA3E_RS21600 and B1NLA3E_RS19565 and B1NLA3E_RS08005 and B1NLA3E_RS22455 and B1NLA3E_RS09140 and B1NLA3E_RS07975 and B1NLA3E_RS08145
   KEGG R01171

Genes: B1NLA3E_RS06195, B1NLA3E_RS14400, B1NLA3E_RS14645, B1NLA3E_RS14340, B1NLA3E_RS14535, B1NLA3E_RS14370, B1NLA3E_RS22450, B1NLA3E_RS09695, B1NLA3E_RS13500, B1NLA3E_RS11400, B1NLA3E_RS03250, B1NLA3E_RS08175, B1NLA3E_RS21600, B1NLA3E_RS19565, B1NLA3E_RS08005, B1NLA3E_RS22455, B1NLA3E_RS09140, B1NLA3E_RS07975, B1NLA3E_RS08145